One subsystem of SRR9220223.asm1 (Gibbons-Lab/2021_microbiome_course_data), a genome-scale metabolic model of an organism or community that the file does not name: 8 reactions and 3 genes.
The model file names no subsystems; reactions are grouped by the subsystem or pathway that their identifiers have in BiGG, VMH, KEGG or MetaCyc, so a group may be only a fragment of its pathway.

reaction | equation | compartment | EC | gene rule | PMID
FMN dependent monooxygenase  ethanesulfonate | Ethanesulfonate + Flavin mononucleotide reduced C17H21N4O9P + O2 → Acetaldehyde + FMN C17H19N4O9P + H2O + H+ + Sulfite | cytosol | - | k141_23_27 | -
Sulfite reductase  NADPH2 | 3 H2O + Hydrogen sulfide + 3 NADP+ ⇌ 5 H+ + 3 NADPH + Sulfite | cytosol | 1.8.1.2 | k141_66_110 or k141_66_111 | -
FMN dependent monooxygenase  butanesulfonate | Butanesulfonate + Flavin mononucleotide reduced C17H21N4O9P + O2 → Butanal + FMN C17H19N4O9P + H2O + H+ + Sulfite | cytosol | - | k141_23_27 | -
FMN dependent monooxygenase  hexanesulfonate | Flavin mononucleotide reduced C17H21N4O9P + Hexanesulfonate + O2 → FMN C17H19N4O9P + H2O + H+ + Hexanal + Sulfite | cytosol | - | k141_23_27 | -
FMN dependent monooxygenase  taurine | Flavin mononucleotide reduced C17H21N4O9P + O2 + Taurine → Aminoacetaldehyde C2H5NO + FMN C17H19N4O9P + H2O + H+ + Sulfite | cytosol | - | k141_23_27 | -
FMN dependent monooxygenase  sulfoacetate | Flavin mononucleotide reduced C17H21N4O9P + O2 + Sulfoacetate → FMN C17H19N4O9P + Glyoxylate + H2O + H+ + Sulfite | cytosol | - | k141_23_27 | -
FMN dependent monooxygenase  isethionate | Flavin mononucleotide reduced C17H21N4O9P + Isethionate + O2 → FMN C17H19N4O9P + Glycolaldehyde + H2O + H+ + Sulfite | cytosol | - | k141_23_27 | -
FmnRD dependent monooxygenase  methanesulfonate | Flavin mononucleotide reduced C17H21N4O9P + Methanesulfonate + O2 → Formaldehyde + FMN C17H19N4O9P + H2O + H+ + Sulfite | cytosol | - | k141_23_27 | -

Subsystem: Phosphate and sulfur